HOP62 (SysBioChalmers/EnzymeConstrained_humanModels): Purine metabolism
Organism: Homo sapiens
86 reactions and 94 genes.

1. HMR_3998, EC 3.6.1.5, 3.6.1.6
   ADP + H2O -> AMP + H+ + Pi  (cytosol)
   Genes: ENTPD1 or CANT1 or ENTPD5 or ENTPD4 or ENTPD6
   Evidence: PMID 11278936

2. HMR_4000, EC 4.6.1.1, 4.6.1.2
   ATP -> cAMP + PPi  (cytosol)
   Genes: ADCY7 or ADCY3 or NPR2 or ADCY9 or ADCY6
   Evidence: PMID 10966920, 15659711

3. HMR_4014, EC 3.1.4.17
   cAMP + H2O -> AMP + H+  (cytosol)
   Genes: PDE4A or PDE8A or ENSG00000112541 or PDE4D or PDE6B or IL18BP or PDE5A or PDE1C or PDE6D or PDE4B or PDE7A
   Evidence: PMID 10441464, 11368177, 14604994, 17324123, 3007144

4. HMR_4002, EC 2.7.4.3
   2 ADP <-> AMP + ATP  (cytosol)
   Genes: AK2 or AK6 or AK1 or AK7 or AK3 or AK5 or AK9 or AK4 or TAF9
   Evidence: PMID 16798851, 1969292, 211388, 6182143, 6244157

5. HMR_4004, EC 2.7.4.3
   2 ADP <-> AMP + ATP  (mitochondria)
   Genes: AK2 or AK6 or AK1 or AK7 or AK3 or AK5 or AK9 or AK4 or TAF9
   Evidence: PMID 16798851, 1969292, 211388, 6182143, 6244157

6. HMR_4010, EC 3.1.3.5
   AMP + H2O -> adenosine + Pi  (cytosol)
   Genes: NT5C2 or NT5C3A or NT5C or NT5E or NT5C3B or RBAK or NT5M
   Evidence: PMID 1550832

7. HMR_4012, EC 2.7.1.20, 2.7.1.74
   adenosine + ATP -> ADP + AMP + H+  (cytosol)
   Genes: ADK or DCK
   Evidence: PMID 132087, 3030413, 6315069

8. HMR_4481, EC 3.5.4.4
   adenosine + H2O -> inosine + NH3  (cytosol)
   Genes: ADA
   Evidence: PMID 15016824

9. HMR_4574, EC 2.4.2.1
   inosine + Pi <-> hypoxanthine + ribose-1-phosphate  (cytosol)
   Genes: PNP
   Evidence: PMID 2301, 37803

10. HMR_4418, EC 2.4.2.8
   IMP + PPi <-> hypoxanthine + PRPP  (cytosol)
   Genes: HPRT1
   Evidence: PMID 16861950

11. HMR_4709, EC 2.4.2.1, 2.4.2.4
   2-deoxy-D-ribose-1-phosphate + hypoxanthine <-> deoxyinosine + Pi  (cytosol)
   Genes: TYMP or PNP
   Evidence: PMID 2301, 37803

12. HMR_4085, EC 2.4.2.7
   AMP + PPi <-> adenine + PRPP  (cytosol)
   Genes: APRT
   Evidence: PMID 6778226, 692402

13. HMR_4695, EC 2.4.2.1, 2.4.2.4
   2-deoxy-D-ribose-1-phosphate + adenine <-> deoxyadenosine + Pi  (cytosol)
   Genes: TYMP or PNP
   Evidence: PMID 2301, 37803

14. HMR_4694, EC 3.5.4.4
   deoxyadenosine + H2O -> deoxyinosine + NH3  (cytosol)
   Genes: ADA
   Evidence: PMID 12381379, 4625871, 9388

15. HMR_4406, EC 2.4.2.14
   glutamine + H2O + PRPP -> 5-phosphoribosylamine + glutamate + PPi  (cytosol)
   Genes: PPAT
   Evidence: PMID 447621, 8380692

16. HMR_4799, EC 6.3.4.13
   5-phosphoribosylamine + ATP + glycine -> ADP + GAR + H+ + Pi  (cytosol)
   Genes: GART
   Evidence: PMID 8299947

17. HMR_4452, EC 2.4.2.8
   GMP + PPi <-> guanine + PRPP  (cytosol)
   Genes: HPRT1
   Evidence: PMID 15178494, 17081813, 7402756

18. HMR_4603, EC 2.4.2.1, 2.4.2.4
   2-deoxy-D-ribose-1-phosphate + guanine <-> deoxyguanosine + Pi  (cytosol)
   Genes: TYMP or PNP
   Evidence: PMID 2301, 37803

19. HMR_4600, EC 2.7.1.113
   ATP + deoxyguanosine -> ADP + dGMP + H+  (cytosol)
   Genes: DGUOK
   Evidence: PMID 15748706

20. HMR_4602, EC 3.1.3.5
   dGMP + H2O -> deoxyguanosine + Pi  (cytosol)
   Genes: NT5C2 or NT5C3A or NT5C or NT5E or NT5C3B or RBAK or NT5M
   Evidence: PMID 11690631, 17405878, 6284244, 7999131

21. HMR_5353, EC 2.7.4.8
   ADP + dGDP <-> ATP + dGMP  (cytosol)
   Genes: GUK1
   Evidence: PMID 164875, 211390, 3024975, 4307347, 5552394

22. HMR_4651, EC 2.4.2.15, 2.4.2.1
   guanosine + Pi <-> guanine + ribose-1-phosphate  (cytosol)
   Genes: PNP
   Evidence: PMID 2301, 37803

23. HMR_4663, EC 2.4.2.1
   Pi + xanthosine <-> ribose-1-phosphate + xanthine  (cytosol)
   Genes: PNP
   Evidence: PMID 2301, 37803

24. HMR_4664, EC 2.4.2.22
   PRPP + xanthine -> PPi + xanthosine-5-phosphate  (cytosol)
   Genes: HPRT1

25. HMR_4046, EC 6.3.5.2
   ATP + glutamine + H2O + xanthosine-5-phosphate -> AMP + glutamate + GMP + 2 H+ + PPi  (cytosol)
   Genes: GMPS
   Evidence: PMID 3436958, 6260205, 8089153

26. HMR_4020, EC 2.7.4.8
   ADP + GDP <-> ATP + GMP  (cytosol)
   Genes: GUK1
   Evidence: PMID 8663313

27. HMR_4419, EC 1.7.1.7
   GMP + H+ + NADPH -> IMP + NADP+ + NH3  (cytosol)
   Genes: GMPR2 or GMPR
   Evidence: PMID 12009299, 12669231

28. HMR_4038, EC 3.5.4.10
   FAICAR <-> H2O + IMP  (cytosol)
   Genes: ATIC
   Evidence: PMID 8567683, 9332377

29. HMR_4040, EC 1.1.1.205
   H2O + IMP + NAD+ -> H+ + NADH + xanthosine-5-phosphate  (cytosol)
   Genes: IMPDH1 or IMPDH2
   Evidence: PMID 4371273

30. HMR_4453, EC 6.3.4.1
   ATP + NH3 + xanthosine-5-phosphate -> AMP + GMP + H+ + PPi  (cytosol)
   Genes: GMPS
   Evidence: PMID 6260205, 6698284, 7559506, 7706277, 8089153

31. HMR_4449, EC 3.1.3.5
   GMP + H2O -> guanosine + Pi  (cytosol)
   Genes: NT5C2 or NT5C3A or NT5C or NT5E or NT5C3B or RBAK or NT5M
   Evidence: PMID 10899995

32. HMR_4705, EC 3.1.3.5
   H2O + xanthosine-5-phosphate -> Pi + xanthosine  (cytosol)
   Genes: NT5C2 or NT5C3A or NT5C or NT5E or NT5C3B or RBAK or NT5M
   Evidence: PMID 11690631, 17405878, 6284244, 7999131

33. HMR_4042, EC 6.3.4.4
   aspartate + GTP + IMP -> adenylosuccinate + GDP + 2 H+ + Pi  (cytosol)
   Genes: ADSS2 or ADSS1
   Evidence: PMID 1592113

34. HMR_4412, EC 4.3.2.2
   AMP + fumarate <-> adenylosuccinate  (cytosol)
   Genes: TNRC6B or ADSL
   Evidence: PMID 1872474

35. HMR_4417, EC 3.1.3.5
   H2O + IMP -> inosine + Pi  (cytosol)
   Genes: NT5C2 or NT5C3A or NT5C or NT5E or NT5C3B or RBAK or NT5M
   Evidence: PMID 11690631, 7999131

36. HMR_4081, EC 3.1.3.5
   AMP + H2O -> adenosine + Pi  (extracellular)
   Genes: NT5C2 or NT5C3A or NT5C or NT5E or NT5C3B or RBAK or NT5M
   Evidence: PMID 1550832

37. HMR_4482, EC 3.5.4.4
   adenosine + H2O -> inosine + NH3  (extracellular)
   Genes: ADA
   Evidence: PMID 15016824

38. HMR_4082, EC 3.1.3.5
   AMP + H2O -> adenosine + Pi  (mitochondria)
   Genes: NT5C2 or NT5C3A or NT5C or NT5E or NT5C3B or RBAK or NT5M
   Evidence: PMID 1550832

39. HMR_4022, EC 4.6.1.1, 4.6.1.2
   GTP -> cGMP + PPi  (cytosol)
   Genes: ADCY7 or ADCY3 or NPR2 or ADCY9 or ADCY6
   Evidence: PMID 11952099

40. HMR_4048, EC 3.1.4.17, 3.1.4.35
   cGMP + H2O -> GMP + H+  (cytosol)
   Genes: PDE4A or PDE8A or ENSG00000112541 or PDE4D or PDE6B or IL18BP or PDE5A or PDE1C or PDE6D or PDE4B or PDE7A
   Evidence: PMID 14604994

41. HMR_4080, EC 3.5.4.17, 3.5.4.6
   AMP + H2O -> IMP + NH3  (cytosol)
   Genes: AMPD2 or AMPD3
   Evidence: PMID 12482028, 7034783

42. HMR_4086, EC 2.4.2.7
   AMP + PPi <-> adenine + PRPP  (extracellular)
   Genes: APRT
   Evidence: PMID 6778226, 692402

43. HMR_4134, EC 3.6.1.5, 3.6.1.6, 3.6.1.42
   GDP + H2O -> GMP + H+ + Pi  (extracellular)
   Genes: ENTPD1 or CANT1 or ENTPD5 or ENTPD4 or ENTPD6
   Evidence: PMID 8529670

44. HMR_4450, EC 3.1.3.5
   GMP + H2O -> guanosine + Pi  (extracellular)
   Genes: NT5C2 or NT5C3A or NT5C or NT5E or NT5C3B or RBAK or NT5M
   Evidence: PMID 10899995

45. HMR_4135, EC 2.7.4.8
   ADP + GDP <-> ATP + GMP  (mitochondria)
   Genes: GUK1
   Evidence: PMID 8663313

46. HMR_4451, EC 2.7.1.73
   ADP + GMP + H+ -> ATP + guanosine  (mitochondria)

47. HMR_4168, EC 3.6.1.19, 3.6.1.8
   GTP + H2O -> GMP + H+ + PPi  (cytosol)
   Genes: ITPA
   Evidence: PMID 11278832, 4310599

48. HMR_4171, EC 2.7.1.40
   GDP + H+ + PEP -> GTP + pyruvate  (cytosol)
   Genes: PKM
   Evidence: PMID 1009117, 7154942

49. HMR_4290, EC 3.6.1.5
   H2O + ITP -> H+ + IDP + Pi  (extracellular)
   Genes: ENTPD1
   Evidence: PMID 15652174, 16752921, 17095758

50. HMR_4486, EC 2.7.1.1
   glucose + ITP -> glucose-6-phosphate + H+ + IDP  (cytosol)
   Genes: HKDC1 or HK1 or HK2
   Evidence: PMID 16906315, 7061426, 7150652, 8717435

51. HMR_4291, EC 2.7.4.6
   ADP + ITP <-> ATP + IDP  (cytosol)
   Genes: NME1-NME2 or NME3 or NME4 or NME5 or NME7 or NME6 or NME1 or NME2
   Evidence: PMID 11768308

52. HMR_4488, EC 2.7.1.1
   fructose + ITP -> fructose-6-phosphate + H+ + IDP  (cytosol)
   Genes: HKDC1 or HK1 or HK2
   Evidence: PMID 16906315, 7061426, 7150652, 8717435

53. HMR_4492, EC 2.7.1.1
   ITP + mannose -> H+ + IDP + mannose-6-phosphate  (cytosol)
   Genes: HKDC1 or HK1 or HK2
   Evidence: PMID 16906315, 7061426, 7150652, 8717435

54. HMR_4495, EC 2.7.1.1
   glucosamine + ITP -> glucosamine-6-phosphate + H+ + IDP  (cytosol)
   Genes: HKDC1 or HK1 or HK2
   Evidence: PMID 16906315, 7061426, 7150652, 8717435

55. HMR_4611, EC 1.17.4.1
   ATP + thioredoxin -> dATP + H2O + oxidized thioredoxin  (cytosol)
   Genes: (RRM2B and TXN2 and RRM1 and RRM2) or (RRM2B and TXN and RRM1 and RRM2)
   Evidence: PMID 6121703, 8074691

56. HMR_4487, EC 2.7.1.1
   dATP + glucose -> dADP + glucose-6-phosphate + H+  (cytosol)
   Genes: HKDC1 or HK1 or HK2
   Evidence: PMID 16906315, 7061426, 7150652, 8717435

57. HMR_4421, EC 2.7.1.40
   dADP + H+ + PEP -> dATP + pyruvate  (cytosol)
   Genes: PKM
   Evidence: PMID 1009117, 7154942

58. HMR_4489, EC 2.7.1.1
   dATP + fructose -> dADP + fructose-6-phosphate + H+  (cytosol)
   Genes: HKDC1 or HK1 or HK2
   Evidence: PMID 16906315, 7061426, 7150652, 8717435

59. HMR_4480, EC 2.7.4.11, 2.7.4.3
   ADP + dADP <-> ATP + dAMP  (cytosol)
   Genes: AK2 or ACADVL or AK6 or ACOX3 or AK1 or ACADM or AK7 or AK3 or ACAD8 or AK5 or AK9 or AK4 or ACAD9
   Evidence: PMID 11768308

60. HMR_4632, EC 3.1.3.5
   dAMP + H2O -> deoxyadenosine + Pi  (cytosol)
   Genes: NT5C2 or NT5C3A or NT5C or NT5E or NT5C3B or RBAK or NT5M
   Evidence: PMID 11690631, 17405878, 6284244, 7999131

61. HMR_4044, EC 2.7.4.6
   ADP + dATP <-> ATP + dADP  (cytosol)
   Genes: NME1-NME2 or NME3 or NME4 or NME5 or NME7 or NME6 or NME1 or NME2
   Evidence: PMID 11768308

62. HMR_4493, EC 2.7.1.1
   dATP + mannose -> dADP + H+ + mannose-6-phosphate  (cytosol)
   Genes: HKDC1 or HK1 or HK2
   Evidence: PMID 16906315, 7061426, 7150652, 8717435

63. HMR_4496, EC 2.7.1.1
   dATP + glucosamine -> dADP + glucosamine-6-phosphate + H+  (cytosol)
   Genes: HKDC1 or HK1 or HK2
   Evidence: PMID 16906315, 7061426, 7150652, 8717435

64. HMR_4612, EC 1.17.4.1
   ADP + thioredoxin -> dADP + H2O + oxidized thioredoxin  (cytosol)
   Genes: (RRM2B and TXN2 and RRM1 and RRM2) or (RRM2B and TXN and RRM1 and RRM2)
   Evidence: PMID 6121703, 8074691

65. HMR_4614, EC 1.17.4.1
   GTP + thioredoxin -> dGTP + H2O + oxidized thioredoxin  (cytosol)
   Genes: (RRM2B and TXN2 and RRM1 and RRM2) or (RRM2B and TXN and RRM1 and RRM2)
   Evidence: PMID 6121703, 8074691

66. HMR_4570, EC 2.7.4.6
   ADP + dGTP <-> ATP + dGDP  (cytosol)
   Genes: NME1-NME2 or NME3 or NME4 or NME5 or NME7 or NME6 or NME1 or NME2
   Evidence: PMID 11768308, 2546816, 2832402

67. HMR_4573, EC 2.7.1.40
   dGDP + H+ + PEP -> dGTP + pyruvate  (cytosol)
   Genes: PKM
   Evidence: PMID 1009117, 7154942

68. HMR_4615, EC 1.17.4.1
   GDP + thioredoxin -> dGDP + H2O + oxidized thioredoxin  (cytosol)
   Genes: (RRM2B and TXN2 and RRM1 and RRM2) or (RRM2B and TXN and RRM1 and RRM2)
   Evidence: PMID 6121703, 8074691

69. HMR_4617, EC 1.17.4.1
   CTP + thioredoxin -> dCTP + H2O + oxidized thioredoxin  (cytosol)
   Genes: (RRM2B and TXN2 and RRM1 and RRM2) or (RRM2B and TXN and RRM1 and RRM2)
   Evidence: PMID 6121703, 8074691

70. HMR_4618, EC 1.17.4.1
   thioredoxin + UTP -> dUTP + H2O + oxidized thioredoxin  (cytosol)
   Genes: (RRM2B and TXN2 and RRM1 and RRM2) or (RRM2B and TXN and RRM1 and RRM2)
   Evidence: PMID 6121703, 8074691

71. HMR_4619, EC 1.17.4.1
   CDP + thioredoxin -> dCDP + H2O + oxidized thioredoxin  (cytosol)
   Genes: (RRM2B and TXN2 and RRM1 and RRM2) or (RRM2B and TXN and RRM1 and RRM2)
   Evidence: PMID 6121703, 8074691

72. HMR_4621, EC 1.17.4.1
   thioredoxin + UDP -> dUDP + H2O + oxidized thioredoxin  (cytosol)
   Genes: (RRM2B and TXN2 and RRM1 and RRM2) or (RRM2B and TXN and RRM1 and RRM2)
   Evidence: PMID 6121703, 8074691

73. HMR_4804, EC 4.1.1.21
   5-phosphoribosyl-4-carboxy-5-aminoimidazole + H+ <-> AIR + CO2  (cytosol)
   Genes: PAICS
   Evidence: PMID 4772278

74. HMR_4808, EC 6.3.5.3
   ATP + glutamine + H2O + N-formyl-GAR -> 5-phosphoribosylformylglycinamidine + ADP + glutamate + H+ + Pi  (cytosol)
   Genes: PFAS
   Evidence: PMID 6722784

75. HMR_4802, EC 6.3.3.1
   5-phosphoribosylformylglycinamidine + ATP -> ADP + AIR + 2 H+ + Pi  (cytosol)
   Genes: GART
   Evidence: PMID 4084560

76. HMR_4810, EC 6.3.2.6
   5-phosphoribosyl-4-carboxy-5-aminoimidazole + aspartate + ATP -> ADP + H+ + Pi + SAICAR  (cytosol)
   Genes: PAICS
   Evidence: PMID 17224163

77. HMR_4812, EC 4.3.2.2
   AICAR + fumarate <-> SAICAR  (cytosol)
   Genes: TNRC6B or ADSL
   Evidence: PMID 1872474

78. HMR_4814, EC 2.1.2.3
   10-formyl-THF + AICAR <-> FAICAR + THF  (cytosol)
   Genes: ATIC
   Evidence: PMID 11381136

79. HMR_5301, EC 2.7.1.48
   GTP + uridine -> GDP + H+ + UMP  (cytosol)
   Genes: UCK1 or UCK2 or UCKL1

80. HMR_6602, EC 1.11.1.7
   H2O2 + urate <-> alloxan + 2 H+ + urea  (cytosol)
   Genes: PRDX6 or PXDN
   Evidence: PMID 10600166

81. HMR_6603, EC 1.11.1.7
   H2O2 + urate <-> alloxan + 2 H+ + urea  (extracellular)
   Genes: PRDX6 or PXDN
   Evidence: PMID 10600166

82. HMR_7144, EC 3.6.1.13, 3.6.1.53
   ADP-ribose + H2O -> AMP + 2 H+ + ribose-5-phosphate  (cytosol)
   Genes: TRPM2 or NUDT5 or ADPRM or NUDT9

83. HMR_4016, EC 2.7.4.6
   ADP + GTP <-> ATP + GDP  (cytosol)
   Genes: NME1-NME2 or NME3 or NME4 or NME5 or NME7 or NME6 or NME1 or NME2
   Evidence: PMID 11768308

84. HMR_4018, EC 2.7.4.6
   ADP + GTP <-> ATP + GDP  (mitochondria)
   Genes: NME1-NME2 or NME3 or NME4 or NME5 or NME7 or NME6 or NME1 or NME2
   Evidence: PMID 11768308

85. HMR_4420, EC 2.7.4.6
   ADP + dATP -> ATP + dADP  (mitochondria)
   Genes: NME1-NME2 or NME3 or NME4 or NME5 or NME7 or NME6 or NME1 or NME2
   Evidence: PMID 11768308

86. HMR_4572, EC 2.7.4.6
   ADP + dGTP -> ATP + dGDP  (mitochondria)
   Genes: NME1-NME2 or NME3 or NME4 or NME5 or NME7 or NME6 or NME1 or NME2
   Evidence: PMID 11768308, 2546816, 2832402